AGORA2 Sarcina nov ERR1022347: Inositol phosphate metabolism
Organism: Sarcina nov ERR1022347
7 reactions and 6 genes.

reaction | equation | compartment | EC | gene rule | PMID
INS2D: inositol 2 dehydrogenase | myo-inositol + Nicotinamide adenine dinucleotide => 2-Inosose + proton + Nicotinamide adenine dinucleotide - reduced | cytosol | 1.1.1.18 | ERR1022347.contigs.RAST.CDS.384 | -
2INSD: 2-Inosose dehydratase | 2-Inosose => D-2,3-Diketo 4-deoxy-epi-inositol + Water | cytosol | 4.2.1.44 | ERR1022347.contigs.RAST.CDS.386 | -
DKDID: D-2,3-Diketo 4-deoxy-epi-inositol dehydratase | D-2,3-Diketo 4-deoxy-epi-inositol + Water => 2-deoxy-5-keto-D-gluconic acid + proton | cytosol | 3.7.1 | ERR1022347.contigs.RAST.CDS.388 | -
5DGCLURI: 5-deoxy-glucuronate isomerase (EC 5.3.1.-) | 5-Deoxy glucuronic acid <=> 2-deoxy-5-keto-D-gluconic acid | cytosol | 5.3.1.30 | ERR1022347.contigs.RAST.CDS.389 | -
D5KGK: 2-Deoxy-5-Keto-D-gluconate kinase | ATP + 2-deoxy-5-keto-D-gluconic acid => ADP + 6-phosphonato-5-dehydro-2-deoxy-D-gluconate(3-) + proton | cytosol | 2.7.1.92 | ERR1022347.contigs.RAST.CDS.389 and ERR1022347.contigs.RAST.CDS.390 | -
D5KGPA: 2-Deoxy-5-keto-D-gluconate 6-phosphate aldolase | 6-phosphonato-5-dehydro-2-deoxy-D-gluconate(3-) => Dihydroxyacetone phosphate + 3-oxopropanoate | cytosol | 4.1.2.29 | ERR1022347.contigs.RAST.CDS.391 | -
DKDID2: D-2,3-Dikety 4-deoxy-epi-inisitol dehydratase | D-2,3-Diketo 4-deoxy-epi-inositol + Water => 5-Deoxy glucuronic acid + proton | cytosol | 3.7.1.22 | ERR1022347.contigs.RAST.CDS.388 | -

Genes: ERR1022347.contigs.RAST.CDS.386, ERR1022347.contigs.RAST.CDS.389, ERR1022347.contigs.RAST.CDS.390, ERR1022347.contigs.RAST.CDS.391, ERR1022347.contigs.RAST.CDS.388, ERR1022347.contigs.RAST.CDS.384